SRR22360836_bin.1 (ParkinsonLab/Chicken_microbiome), a genome-scale metabolic model of an organism or community that the file does not name: subsystems with one or two reactions (part 1 of 2)

(aminomethyl)phosphonate degradation
1. diphosphate phosphohydrolase, EC 3.6.1.1
   H2O + PPi -> 2 Phosphate + H+  (cytosol)
   Genes: k141_111890_8009_7098
2. Triphosphate phosphohydrolase, EC 3.6.1.1
   H2O + Triphosphate -> PPi + Phosphate + H+  (cytosol)
   Genes: k141_111890_8009_7098

glyphosate degradation III
1. diphosphate phosphohydrolase, EC 3.6.1.1
   H2O + PPi -> 2 Phosphate + H+  (cytosol)
   Genes: k141_111890_8009_7098
2. Triphosphate phosphohydrolase, EC 3.6.1.1
   H2O + Triphosphate -> PPi + Phosphate + H+  (cytosol)
   Genes: k141_111890_8009_7098

L-methionine degradation I (to L-homocysteine)
1. ATP:L-methionine S-adenosyltransferase, EC 2.5.1.6, 2.4.2.13
   H2O + ATP + L-Methionine -> PPi + Phosphate + H+ + S-Adenosyl-L-methionine  (cytosol)
   Genes: k141_23312_17140_16061
2. ATP:L-selenomethione S-adenosyltransferase, EC 2.5.1.6, 2.4.2.13
   H2O + ATP + Selenomethionine -> PPi + Phosphate + H+ + Se-Adenosylselenomethionine  (cytosol)
   Genes: k141_23312_17140_16061

S-adenosyl-L-methionine cycle II
1. ATP:L-methionine S-adenosyltransferase, EC 2.5.1.6, 2.4.2.13
   H2O + ATP + L-Methionine -> PPi + Phosphate + H+ + S-Adenosyl-L-methionine  (cytosol)
   Genes: k141_23312_17140_16061
2. ATP:L-selenomethione S-adenosyltransferase, EC 2.5.1.6, 2.4.2.13
   H2O + ATP + Selenomethionine -> PPi + Phosphate + H+ + Se-Adenosylselenomethionine  (cytosol)
   Genes: k141_23312_17140_16061

S-adenosyl-L-methionine salvage I
1. ATP:L-methionine S-adenosyltransferase, EC 2.5.1.6, 2.4.2.13
   H2O + ATP + L-Methionine -> PPi + Phosphate + H+ + S-Adenosyl-L-methionine  (cytosol)
   Genes: k141_23312_17140_16061
2. ATP:L-selenomethione S-adenosyltransferase, EC 2.5.1.6, 2.4.2.13
   H2O + ATP + Selenomethionine -> PPi + Phosphate + H+ + Se-Adenosylselenomethionine  (cytosol)
   Genes: k141_23312_17140_16061

S-adenosyl-L-methionine biosynthesis
1. ATP:L-methionine S-adenosyltransferase, EC 2.5.1.6, 2.4.2.13
   H2O + ATP + L-Methionine -> PPi + Phosphate + H+ + S-Adenosyl-L-methionine  (cytosol)
   Genes: k141_23312_17140_16061
2. ATP:L-selenomethione S-adenosyltransferase, EC 2.5.1.6, 2.4.2.13
   H2O + ATP + Selenomethionine -> PPi + Phosphate + H+ + Se-Adenosylselenomethionine  (cytosol)
   Genes: k141_23312_17140_16061

PWY-6151-GS
1. ATP:L-methionine S-adenosyltransferase, EC 2.5.1.6, 2.4.2.13
   H2O + ATP + L-Methionine -> PPi + Phosphate + H+ + S-Adenosyl-L-methionine  (cytosol)
   Genes: k141_23312_17140_16061
2. ATP:L-selenomethione S-adenosyltransferase, EC 2.5.1.6, 2.4.2.13
   H2O + ATP + Selenomethionine -> PPi + Phosphate + H+ + Se-Adenosylselenomethionine  (cytosol)
   Genes: k141_23312_17140_16061

L-lysine fermentation to acetate and butanoate
1. acetyl-CoA:phosphate acetyltransferase, EC 2.3.1.8
   Phosphate + Acetyl-CoA <-> CoA + Acetylphosphate  (cytosol)
   Genes: k141_54615_12308_11319
2. ATP:acetate phosphotransferase, EC 2.7.2.1
   ATP + Acetate <-> Acetylphosphate + ADP  (cytosol)
   Genes: k141_21066_18219_17050 or k141_54615_9213_8020

gallate degradation III (anaerobic)
1. acetyl-CoA:phosphate acetyltransferase, EC 2.3.1.8
   Phosphate + Acetyl-CoA <-> CoA + Acetylphosphate  (cytosol)
   Genes: k141_54615_12308_11319
2. ATP:acetate phosphotransferase, EC 2.7.2.1
   ATP + Acetate <-> Acetylphosphate + ADP  (cytosol)
   Genes: k141_21066_18219_17050 or k141_54615_9213_8020

acetate and ATP formation from acetyl-CoA I
1. acetyl-CoA:phosphate acetyltransferase, EC 2.3.1.8
   Phosphate + Acetyl-CoA <-> CoA + Acetylphosphate  (cytosol)
   Genes: k141_54615_12308_11319
2. ATP:acetate phosphotransferase, EC 2.7.2.1
   ATP + Acetate <-> Acetylphosphate + ADP  (cytosol)
   Genes: k141_21066_18219_17050 or k141_54615_9213_8020

sulfoacetaldehyde degradation I
1. acetyl-CoA:phosphate acetyltransferase, EC 2.3.1.8
   Phosphate + Acetyl-CoA <-> CoA + Acetylphosphate  (cytosol)
   Genes: k141_54615_12308_11319

pyruvate fermentation to acetate II
1. acetyl-CoA:phosphate acetyltransferase, EC 2.3.1.8
   Phosphate + Acetyl-CoA <-> CoA + Acetylphosphate  (cytosol)
   Genes: k141_54615_12308_11319
2. ATP:acetate phosphotransferase, EC 2.7.2.1
   ATP + Acetate <-> Acetylphosphate + ADP  (cytosol)
   Genes: k141_21066_18219_17050 or k141_54615_9213_8020

sulfolactate degradation II
1. acetyl-CoA:phosphate acetyltransferase, EC 2.3.1.8
   Phosphate + Acetyl-CoA <-> CoA + Acetylphosphate  (cytosol)
   Genes: k141_54615_12308_11319

(S)-lactate fermentation to propanoate, acetate and hydrogen
1. acetyl-CoA:phosphate acetyltransferase, EC 2.3.1.8
   Phosphate + Acetyl-CoA <-> CoA + Acetylphosphate  (cytosol)
   Genes: k141_54615_12308_11319
2. ATP:acetate phosphotransferase, EC 2.7.2.1
   ATP + Acetate <-> Acetylphosphate + ADP  (cytosol)
   Genes: k141_21066_18219_17050 or k141_54615_9213_8020

lactate fermentation to acetate, CO2 and hydrogen (Desulfovibrionales)
1. acetyl-CoA:phosphate acetyltransferase, EC 2.3.1.8
   Phosphate + Acetyl-CoA <-> CoA + Acetylphosphate  (cytosol)
   Genes: k141_54615_12308_11319
2. ATP:acetate phosphotransferase, EC 2.7.2.1
   ATP + Acetate <-> Acetylphosphate + ADP  (cytosol)
   Genes: k141_21066_18219_17050 or k141_54615_9213_8020

ammonia assimilation cycle III
1. L-Glutamine amidohydrolase, EC 6.3.5.4
   H2O + L-Glutamine -> NH3 + L-Glutamate  (cytosol)
   Genes: k141_92243_4111_2270

L-arginine biosynthesis II (acetyl cycle)
1. L-Glutamine amidohydrolase, EC 6.3.5.4
   H2O + L-Glutamine -> NH3 + L-Glutamate  (cytosol)
   Genes: k141_92243_4111_2270

L-glutamine degradation I
1. L-Glutamine amidohydrolase, EC 6.3.5.4
   H2O + L-Glutamine -> NH3 + L-Glutamate  (cytosol)
   Genes: k141_92243_4111_2270

L-glutamate biosynthesis I
1. L-Glutamine amidohydrolase, EC 6.3.5.4
   H2O + L-Glutamine -> NH3 + L-Glutamate  (cytosol)
   Genes: k141_92243_4111_2270

L-asparagine biosynthesis III (tRNA-dependent)
1. L-Glutamine amidohydrolase, EC 6.3.5.4
   H2O + L-Glutamine -> NH3 + L-Glutamate  (cytosol)
   Genes: k141_92243_4111_2270

L-arginine biosynthesis III (via N-acetyl-L-citrulline)
1. L-Glutamine amidohydrolase, EC 6.3.5.4
   H2O + L-Glutamine -> NH3 + L-Glutamate  (cytosol)
   Genes: k141_92243_4111_2270

UMP biosynthesis I
1. L-Glutamine amidohydrolase, EC 6.3.5.4
   H2O + L-Glutamine -> NH3 + L-Glutamate  (cytosol)
   Genes: k141_92243_4111_2270

glutaminyl-tRNAgln biosynthesis via transamidation
1. L-Glutamine amidohydrolase, EC 6.3.5.4
   H2O + L-Glutamine -> NH3 + L-Glutamate  (cytosol)
   Genes: k141_92243_4111_2270

L-arginine biosynthesis IV (archaebacteria)
1. L-Glutamine amidohydrolase, EC 6.3.5.4
   H2O + L-Glutamine -> NH3 + L-Glutamate  (cytosol)
   Genes: k141_92243_4111_2270

UMP biosynthesis II
1. L-Glutamine amidohydrolase, EC 6.3.5.4
   H2O + L-Glutamine -> NH3 + L-Glutamate  (cytosol)
   Genes: k141_92243_4111_2270

UMP biosynthesis III
1. L-Glutamine amidohydrolase, EC 6.3.5.4
   H2O + L-Glutamine -> NH3 + L-Glutamate  (cytosol)
   Genes: k141_92243_4111_2270

trans-4-hydroxy-L-proline degradation II
1. 2,5-dioxopentanoate:NADP+ 5-oxidoreductase, EC 1.2.1.3, 1.1.1.70
   H2O + NADP + 2,5-Dioxopentanoate <-> 2 H+ + NADPH + 2-Oxoglutarate  (cytosol)
   Genes: k141_74828_178_1437

L-arabinose degradation III
1. 2,5-dioxopentanoate:NADP+ 5-oxidoreductase, EC 1.2.1.3, 1.1.1.70
   H2O + NADP + 2,5-Dioxopentanoate <-> 2 H+ + NADPH + 2-Oxoglutarate  (cytosol)
   Genes: k141_74828_178_1437

D-galacturonate degradation II
1. 2,5-dioxopentanoate:NADP+ 5-oxidoreductase, EC 1.2.1.3, 1.1.1.70
   H2O + NADP + 2,5-Dioxopentanoate <-> 2 H+ + NADPH + 2-Oxoglutarate  (cytosol)
   Genes: k141_74828_178_1437

D-galactarate degradation II
1. 2,5-dioxopentanoate:NADP+ 5-oxidoreductase, EC 1.2.1.3, 1.1.1.70
   H2O + NADP + 2,5-Dioxopentanoate <-> 2 H+ + NADPH + 2-Oxoglutarate  (cytosol)
   Genes: k141_74828_178_1437

D-glucarate degradation II
1. 2,5-dioxopentanoate:NADP+ 5-oxidoreductase, EC 1.2.1.3, 1.1.1.70
   H2O + NADP + 2,5-Dioxopentanoate <-> 2 H+ + NADPH + 2-Oxoglutarate  (cytosol)
   Genes: k141_74828_178_1437

D-glucuronate degradation II
1. 2,5-dioxopentanoate:NADP+ 5-oxidoreductase, EC 1.2.1.3, 1.1.1.70
   H2O + NADP + 2,5-Dioxopentanoate <-> 2 H+ + NADPH + 2-Oxoglutarate  (cytosol)
   Genes: k141_74828_178_1437

L-lyxonate degradation
1. 2,5-dioxopentanoate:NADP+ 5-oxidoreductase, EC 1.2.1.3, 1.1.1.70
   H2O + NADP + 2,5-Dioxopentanoate <-> 2 H+ + NADPH + 2-Oxoglutarate  (cytosol)
   Genes: k141_74828_178_1437

D-xylose degradation V
1. 2,5-dioxopentanoate:NADP+ 5-oxidoreductase, EC 1.2.1.3, 1.1.1.70
   H2O + NADP + 2,5-Dioxopentanoate <-> 2 H+ + NADPH + 2-Oxoglutarate  (cytosol)
   Genes: k141_74828_178_1437

purine nucleobases degradation I (anaerobic)
1. ATP:acetate phosphotransferase, EC 2.7.2.1
   ATP + Acetate <-> Acetylphosphate + ADP  (cytosol)
   Genes: k141_21066_18219_17050 or k141_54615_9213_8020
2. 5,10-Methenyltetrahydrofolate 5-hydrolase(decyclizing), EC 3.5.4.9
   H2O + 5-10-Methenyltetrahydrofolate <-> H+ + 10-Formyltetrahydrofolate  (cytosol)
   Genes: k141_33300_4592_3771

glycine degradation (Stickland reaction)
1. ATP:acetate phosphotransferase, EC 2.7.2.1
   ATP + Acetate <-> Acetylphosphate + ADP  (cytosol)
   Genes: k141_21066_18219_17050 or k141_54615_9213_8020

glycine biosynthesis III
1. L-Alanine:glyoxylate aminotransferase, EC 2.6.1.44
   L-Alanine + Glyoxalate -> Pyruvate + Glycine  (cytosol)
   Genes: k141_40387_5330_6460

UDP-N-acetyl-D-galactosamine biosynthesis I
1. UDP-N-acetyl-D-glucosamine 4-epimerase, EC 5.1.3.2
   UDP-N-acetylglucosamine <-> UDP-N-acetyl-D-galactosamine  (cytosol)
   Genes: k141_22041_11265_10336 or k141_23312_3568_2570

teichuronic acid biosynthesis (B. subtilis 168)
1. UDP-N-acetyl-D-glucosamine 4-epimerase, EC 5.1.3.2
   UDP-N-acetylglucosamine <-> UDP-N-acetyl-D-galactosamine  (cytosol)
   Genes: k141_22041_11265_10336 or k141_23312_3568_2570

UDP-2,3-diacetamido-2,3-dideoxy-alpha-D-mannuronate biosynthesis
1. UDP-N-acetyl-D-glucosamine:NAD+ 6-oxidoreductase, EC 1.1.1.136
   H2O + UDP-N-acetylglucosamine + 2 NAD <-> 3 H+ + 2 NADH + UDP-N-acetyl-D-glucosaminouronate  (cytosol)
   Genes: k141_22041_12566_11382

UDP-N-acetyl-alpha-D-galactosaminuronate biosynthesis
1. UDP-N-acetyl-D-glucosamine:NAD+ 6-oxidoreductase, EC 1.1.1.136
   H2O + UDP-N-acetylglucosamine + 2 NAD <-> 3 H+ + 2 NADH + UDP-N-acetyl-D-glucosaminouronate  (cytosol)
   Genes: k141_22041_12566_11382

L-homoserine biosynthesis
1. ATP:L-aspartate 4-phosphotransferase, EC 2.7.2.4
   ATP + L-Aspartate <-> ADP + 4-Phospho-L-aspartate  (cytosol)
   Genes: k141_109975_6653_7651
2. L-Aspartate-4-semialdehyde:NADP+ oxidoreductase (phosphorylating), EC 1.2.1.11
   Phosphate + NADP + L-Aspartate4-semialdehyde <-> H+ + NADPH + 4-Phospho-L-aspartate  (cytosol)
   Genes: k141_74828_5154_4180

ectoine biosynthesis
1. ATP:L-aspartate 4-phosphotransferase, EC 2.7.2.4
   ATP + L-Aspartate <-> ADP + 4-Phospho-L-aspartate  (cytosol)
   Genes: k141_109975_6653_7651
2. L-Aspartate-4-semialdehyde:NADP+ oxidoreductase (phosphorylating), EC 1.2.1.11
   Phosphate + NADP + L-Aspartate4-semialdehyde <-> H+ + NADPH + 4-Phospho-L-aspartate  (cytosol)
   Genes: k141_74828_5154_4180

spermidine biosynthesis II
1. ATP:L-aspartate 4-phosphotransferase, EC 2.7.2.4
   ATP + L-Aspartate <-> ADP + 4-Phospho-L-aspartate  (cytosol)
   Genes: k141_109975_6653_7651
2. L-Aspartate-4-semialdehyde:NADP+ oxidoreductase (phosphorylating), EC 1.2.1.11
   Phosphate + NADP + L-Aspartate4-semialdehyde <-> H+ + NADPH + 4-Phospho-L-aspartate  (cytosol)
   Genes: k141_74828_5154_4180

norspermidine biosynthesis
1. ATP:L-aspartate 4-phosphotransferase, EC 2.7.2.4
   ATP + L-Aspartate <-> ADP + 4-Phospho-L-aspartate  (cytosol)
   Genes: k141_109975_6653_7651
2. L-Aspartate-4-semialdehyde:NADP+ oxidoreductase (phosphorylating), EC 1.2.1.11
   Phosphate + NADP + L-Aspartate4-semialdehyde <-> H+ + NADPH + 4-Phospho-L-aspartate  (cytosol)
   Genes: k141_74828_5154_4180

grixazone biosynthesis
1. ATP:L-aspartate 4-phosphotransferase, EC 2.7.2.4
   ATP + L-Aspartate <-> ADP + 4-Phospho-L-aspartate  (cytosol)
   Genes: k141_109975_6653_7651
2. L-Aspartate-4-semialdehyde:NADP+ oxidoreductase (phosphorylating), EC 1.2.1.11
   Phosphate + NADP + L-Aspartate4-semialdehyde <-> H+ + NADPH + 4-Phospho-L-aspartate  (cytosol)
   Genes: k141_74828_5154_4180

L-methionine biosynthesis IV
1. ATP:L-aspartate 4-phosphotransferase, EC 2.7.2.4
   ATP + L-Aspartate <-> ADP + 4-Phospho-L-aspartate  (cytosol)
   Genes: k141_109975_6653_7651
2. L-Aspartate-4-semialdehyde:NADP+ oxidoreductase (phosphorylating), EC 1.2.1.11
   Phosphate + NADP + L-Aspartate4-semialdehyde <-> H+ + NADPH + 4-Phospho-L-aspartate  (cytosol)
   Genes: k141_74828_5154_4180

platensimycin biosynthesis
1. ATP:L-aspartate 4-phosphotransferase, EC 2.7.2.4
   ATP + L-Aspartate <-> ADP + 4-Phospho-L-aspartate  (cytosol)
   Genes: k141_109975_6653_7651
2. L-Aspartate-4-semialdehyde:NADP+ oxidoreductase (phosphorylating), EC 1.2.1.11
   Phosphate + NADP + L-Aspartate4-semialdehyde <-> H+ + NADPH + 4-Phospho-L-aspartate  (cytosol)
   Genes: k141_74828_5154_4180

cremeomycin biosynthesis
1. ATP:L-aspartate 4-phosphotransferase, EC 2.7.2.4
   ATP + L-Aspartate <-> ADP + 4-Phospho-L-aspartate  (cytosol)
   Genes: k141_109975_6653_7651
2. L-Aspartate-4-semialdehyde:NADP+ oxidoreductase (phosphorylating), EC 1.2.1.11
   Phosphate + NADP + L-Aspartate4-semialdehyde <-> H+ + NADPH + 4-Phospho-L-aspartate  (cytosol)
   Genes: k141_74828_5154_4180

PWY-6559-2
1. ATP:L-aspartate 4-phosphotransferase, EC 2.7.2.4
   ATP + L-Aspartate <-> ADP + 4-Phospho-L-aspartate  (cytosol)
   Genes: k141_109975_6653_7651
2. L-Aspartate-4-semialdehyde:NADP+ oxidoreductase (phosphorylating), EC 1.2.1.11
   Phosphate + NADP + L-Aspartate4-semialdehyde <-> H+ + NADPH + 4-Phospho-L-aspartate  (cytosol)
   Genes: k141_74828_5154_4180

THRBIOSYN-GS
1. ATP:L-aspartate 4-phosphotransferase, EC 2.7.2.4
   ATP + L-Aspartate <-> ADP + 4-Phospho-L-aspartate  (cytosol)
   Genes: k141_109975_6653_7651
2. L-Aspartate-4-semialdehyde:NADP+ oxidoreductase (phosphorylating), EC 1.2.1.11
   Phosphate + NADP + L-Aspartate4-semialdehyde <-> H+ + NADPH + 4-Phospho-L-aspartate  (cytosol)
   Genes: k141_74828_5154_4180

L-asparagine biosynthesis II
1. L-Aspartate:ammonia ligase (AMP-forming), EC 6.3.5.4
   ATP + NH3 + L-Aspartate -> PPi + 2 H+ + AMP + L-Asparagine  (cytosol)
   Genes: k141_92243_4111_2270

UTP and CTP de novo biosynthesis
1. UTP:ammonia ligase(ADP-forming), EC 6.3.4.2
   ATP + NH3 + UTP -> Phosphate + 2 H+ + ADP + CTP  (cytosol)
   Genes: k141_109975_11687_10101
2. UTP:L-glutamine amido-ligase (ADP-forming), EC 6.3.4.2
   H2O + ATP + L-Glutamine + UTP -> Phosphate + 2 H+ + L-Glutamate + ADP + CTP  (cytosol)
   Genes: k141_109975_11687_10101

UTP and CTP dephosphorylation II
1. UTP:ammonia ligase(ADP-forming), EC 6.3.4.2
   ATP + NH3 + UTP -> Phosphate + 2 H+ + ADP + CTP  (cytosol)
   Genes: k141_109975_11687_10101
2. UTP:L-glutamine amido-ligase (ADP-forming), EC 6.3.4.2
   H2O + ATP + L-Glutamine + UTP -> Phosphate + 2 H+ + L-Glutamate + ADP + CTP  (cytosol)
   Genes: k141_109975_11687_10101

UTP and CTP dephosphorylation I
1. UTP:ammonia ligase(ADP-forming), EC 6.3.4.2
   ATP + NH3 + UTP -> Phosphate + 2 H+ + ADP + CTP  (cytosol)
   Genes: k141_109975_11687_10101
2. UTP:L-glutamine amido-ligase (ADP-forming), EC 6.3.4.2
   H2O + ATP + L-Glutamine + UTP -> Phosphate + 2 H+ + L-Glutamate + ADP + CTP  (cytosol)
   Genes: k141_109975_11687_10101

L-cysteine biosynthesis I
1. acetyl-CoA:L-serine O-acetyltransferase, EC 2.3.1.30
   Acetyl-CoA + L-Serine -> CoA + O-Acetyl-L-serine  (cytosol)
   Genes: k141_52005_11252_10749

D-cycloserine biosynthesis
1. acetyl-CoA:L-serine O-acetyltransferase, EC 2.3.1.30
   Acetyl-CoA + L-Serine -> CoA + O-Acetyl-L-serine  (cytosol)
   Genes: k141_52005_11252_10749

L-cysteine biosynthesis VII (from S-sulfo-L-cysteine)
1. acetyl-CoA:L-serine O-acetyltransferase, EC 2.3.1.30
   Acetyl-CoA + L-Serine -> CoA + O-Acetyl-L-serine  (cytosol)
   Genes: k141_52005_11252_10749

L-alanine degradation II (to D-lactate)
1. (R)-Lactate:NAD+ oxidoreductase, EC 1.1.1.28
   NAD + D-Lactate <-> H+ + Pyruvate + NADH  (cytosol)
   Genes: k141_88284_4732_5715

vancomycin resistance I
1. (R)-Lactate:NAD+ oxidoreductase, EC 1.1.1.28
   NAD + D-Lactate <-> H+ + Pyruvate + NADH  (cytosol)
   Genes: k141_88284_4732_5715
2. D-Ala-D-Ala dipeptidase, EC 3.4.13.22
   H2O + Ala-Ala -> 2 D-Alanine  (cytosol)

PWY-8274
1. (R)-Lactate:NAD+ oxidoreductase, EC 1.1.1.28
   NAD + D-Lactate <-> H+ + Pyruvate + NADH  (cytosol)
   Genes: k141_88284_4732_5715

D-xylose degradation IV
1. Glycolate:NAD+ oxidoreductase, EC 1.1.1.29
   NAD + Glycolate -> H+ + Glyoxalate + NADH  (cytosol)
2. D-Glycerate:NAD+ 2-oxidoreductase, EC 1.1.1.29
   NAD + Glycerate <-> H+ + NADH + Hydroxypyruvate  (cytosol)

putrescine degradation I
1. 3-aminopropanal:NAD+ oxidoreductase, EC 1.2.1.3, 1.1.1.70
   2 H+ + NADH + beta-Alanine <-> H2O + NAD + 3-Aminopropanal  (cytosol)
   Genes: k141_74828_178_1437
2. 4-aminobutanal:NAD+ 1-oxidoreductase, EC 1.2.1.3, 1.1.1.70
   H2O + NAD + 4-Aminobutanal -> 2 H+ + NADH + GABA  (cytosol)
   Genes: k141_74828_178_1437

L-lysine degradation I
1. 3-aminopropanal:NAD+ oxidoreductase, EC 1.2.1.3, 1.1.1.70
   2 H+ + NADH + beta-Alanine <-> H2O + NAD + 3-Aminopropanal  (cytosol)
   Genes: k141_74828_178_1437
2. 4-aminobutanal:NAD+ 1-oxidoreductase, EC 1.2.1.3, 1.1.1.70
   H2O + NAD + 4-Aminobutanal -> 2 H+ + NADH + GABA  (cytosol)
   Genes: k141_74828_178_1437

putrescine degradation IV
1. 3-aminopropanal:NAD+ oxidoreductase, EC 1.2.1.3, 1.1.1.70
   2 H+ + NADH + beta-Alanine <-> H2O + NAD + 3-Aminopropanal  (cytosol)
   Genes: k141_74828_178_1437
2. 4-aminobutanal:NAD+ 1-oxidoreductase, EC 1.2.1.3, 1.1.1.70
   H2O + NAD + 4-Aminobutanal -> 2 H+ + NADH + GABA  (cytosol)
   Genes: k141_74828_178_1437

putrescine degradation V
1. 3-aminopropanal:NAD+ oxidoreductase, EC 1.2.1.3, 1.1.1.70
   2 H+ + NADH + beta-Alanine <-> H2O + NAD + 3-Aminopropanal  (cytosol)
   Genes: k141_74828_178_1437
2. 4-aminobutanal:NAD+ 1-oxidoreductase, EC 1.2.1.3, 1.1.1.70
   H2O + NAD + 4-Aminobutanal -> 2 H+ + NADH + GABA  (cytosol)
   Genes: k141_74828_178_1437

L-lysine degradation X
1. 3-aminopropanal:NAD+ oxidoreductase, EC 1.2.1.3, 1.1.1.70
   2 H+ + NADH + beta-Alanine <-> H2O + NAD + 3-Aminopropanal  (cytosol)
   Genes: k141_74828_178_1437
2. 4-aminobutanal:NAD+ 1-oxidoreductase, EC 1.2.1.3, 1.1.1.70
   H2O + NAD + 4-Aminobutanal -> 2 H+ + NADH + GABA  (cytosol)
   Genes: k141_74828_178_1437

L-threonine degradation I
1. propanoyl-CoA:phosphate propanoyltransferase, EC 2.3.1.222
   Phosphate + Propionyl-CoA <-> CoA + Propionyl phosphate  (cytosol)
   Genes: k141_54615_12308_11319
2. ATP:branched-chain-fatty-acid 1-phosphotransferase, EC 2.7.2.7, 2.7.2.1, 2.7.2.15, 2.7.2.14
   H+ + ATP + Isobutyrate <-> ADP + 2-Methylpropionyl phosphate  (cytosol)
   Genes: k141_21066_18216_17032 or k141_54615_9210_8011

folate polyglutamylation
1. Formate:tetrahydrofolate ligase (ADP-forming), EC 6.3.4.3
   ATP + Formate + Tetrahydrofolate -> Phosphate + ADP + 10-Formyltetrahydrofolate  (cytosol)
   Genes: k141_81482_14100_12523

ethanol degradation I
1. Glycerol:NAD+ oxidoreductase, EC 1.1.1.21, 1.1.1.139
   NAD + Glycerol <-> H+ + NADH + D-Glyceraldehyde  (cytosol)
   Genes: k141_20385_10954_10166

L-valine degradation II
1. Glycerol:NAD+ oxidoreductase, EC 1.1.1.21, 1.1.1.139
   NAD + Glycerol <-> H+ + NADH + D-Glyceraldehyde  (cytosol)
   Genes: k141_20385_10954_10166

pyruvate fermentation to ethanol I
1. Glycerol:NAD+ oxidoreductase, EC 1.1.1.21, 1.1.1.139
   NAD + Glycerol <-> H+ + NADH + D-Glyceraldehyde  (cytosol)
   Genes: k141_20385_10954_10166

pyruvate fermentation to ethanol II
1. Glycerol:NAD+ oxidoreductase, EC 1.1.1.21, 1.1.1.139
   NAD + Glycerol <-> H+ + NADH + D-Glyceraldehyde  (cytosol)
   Genes: k141_20385_10954_10166

pyruvate fermentation to ethanol III
1. Glycerol:NAD+ oxidoreductase, EC 1.1.1.21, 1.1.1.139
   NAD + Glycerol <-> H+ + NADH + D-Glyceraldehyde  (cytosol)
   Genes: k141_20385_10954_10166

3-methylbutanol biosynthesis (engineered)
1. Glycerol:NAD+ oxidoreductase, EC 1.1.1.21, 1.1.1.139
   NAD + Glycerol <-> H+ + NADH + D-Glyceraldehyde  (cytosol)
   Genes: k141_20385_10954_10166

pyruvate fermentation to isobutanol (engineered)
1. Glycerol:NAD+ oxidoreductase, EC 1.1.1.21, 1.1.1.139
   NAD + Glycerol <-> H+ + NADH + D-Glyceraldehyde  (cytosol)
   Genes: k141_20385_10954_10166

butanol and isobutanol biosynthesis (engineered)
1. Glycerol:NAD+ oxidoreductase, EC 1.1.1.21, 1.1.1.139
   NAD + Glycerol <-> H+ + NADH + D-Glyceraldehyde  (cytosol)
   Genes: k141_20385_10954_10166

pyruvate fermentation to butanol I
1. Glycerol:NADP+ oxidoreductase, EC 1.1.1.21, 1.1.1.139
   NADP + Glycerol <-> H+ + NADPH + D-Glyceraldehyde  (cytosol)
   Genes: k141_20385_10954_10166

ethylene glycol biosynthesis (engineered)
1. Glycerol:NADP+ oxidoreductase, EC 1.1.1.21, 1.1.1.139
   NADP + Glycerol <-> H+ + NADPH + D-Glyceraldehyde  (cytosol)
   Genes: k141_20385_10954_10166

erythritol biosynthesis I
1. Glycerol:NADP+ oxidoreductase, EC 1.1.1.21, 1.1.1.139
   NADP + Glycerol <-> H+ + NADPH + D-Glyceraldehyde  (cytosol)
   Genes: k141_20385_10954_10166

N10-formyl-tetrahydrofolate biosynthesis
1. 5,10-methylenetetrahydrofolate:NADP+ oxidoreductase, EC 1.5.1.5
   NADP + 5-10-Methylenetetrahydrofolate <-> NADPH + 5-10-Methenyltetrahydrofolate  (cytosol)
   Genes: k141_33300_4592_3771
2. 5,10-Methenyltetrahydrofolate 5-hydrolase(decyclizing), EC 3.5.4.9
   H2O + 5-10-Methenyltetrahydrofolate <-> H+ + 10-Formyltetrahydrofolate  (cytosol)
   Genes: k141_33300_4592_3771

formaldehyde oxidation VII (THF pathway)
1. 5,10-methylenetetrahydrofolate:NADP+ oxidoreductase, EC 1.5.1.5
   NADP + 5-10-Methylenetetrahydrofolate <-> NADPH + 5-10-Methenyltetrahydrofolate  (cytosol)
   Genes: k141_33300_4592_3771
2. 5,10-Methenyltetrahydrofolate 5-hydrolase(decyclizing), EC 3.5.4.9
   H2O + 5-10-Methenyltetrahydrofolate <-> H+ + 10-Formyltetrahydrofolate  (cytosol)
   Genes: k141_33300_4592_3771

4-hydroxymandelate degradation
1. 4-hydroxybenzaldehyde:NAD+ oxidoreductase, EC 1.2.1.28
   H2O + NAD + p-Hydroxybenzaldehyde <-> 2 H+ + NADH + 4-Hydroxybenzoate  (cytosol)
   Genes: k141_74828_88_1386
2. 3-hydroxybenzaldehyde:NAD+ oxidoreductase, EC 1.2.1.28
   H2O + NAD + 3-Hydroxybenzaldehyde <-> 2 H+ + NADH + 3-Hydroxybenzoate  (cytosol)
   Genes: k141_74828_88_1386

4-nitrotoluene degradation I
1. Benzaldehyde:NAD+ oxidoreductase, EC 1.2.1.28
   H2O + NAD + Benzaldehyde <-> 2 H+ + NADH + Benzoate  (cytosol)
   Genes: k141_74828_88_1386
2. 3,4-Dihydroxyphenylacetaldehyde:NAD+ oxidoreductase, EC 1.2.1.3, 1.1.1.70
   H2O + NAD + Protocatechuatealdehyde <-> 2 H+ + NADH + Homoprotocatechuate  (cytosol)
   Genes: k141_74828_178_1437

p-cymene degradation to p-cumate
1. Benzaldehyde:NAD+ oxidoreductase, EC 1.2.1.28
   H2O + NAD + Benzaldehyde <-> 2 H+ + NADH + Benzoate  (cytosol)
   Genes: k141_74828_88_1386
2. 3,4-Dihydroxyphenylacetaldehyde:NAD+ oxidoreductase, EC 1.2.1.3, 1.1.1.70
   H2O + NAD + Protocatechuatealdehyde <-> 2 H+ + NADH + Homoprotocatechuate  (cytosol)
   Genes: k141_74828_178_1437

(-)-dehydrodiconiferyl alcohol degradation
1. Benzaldehyde:NAD+ oxidoreductase, EC 1.2.1.28
   H2O + NAD + Benzaldehyde <-> 2 H+ + NADH + Benzoate  (cytosol)
   Genes: k141_74828_88_1386
2. 3,4-Dihydroxyphenylacetaldehyde:NAD+ oxidoreductase, EC 1.2.1.3, 1.1.1.70
   H2O + NAD + Protocatechuatealdehyde <-> 2 H+ + NADH + Homoprotocatechuate  (cytosol)
   Genes: k141_74828_178_1437

UDP-beta-L-arabinose biosynthesis I (from UDP-alpha-D-xylose)
1. UDP-L-arabinose 4-epimerase, EC 5.1.3.5
   UDP-L-arabinose <-> UDP-xylose  (cytosol)
   Genes: k141_23312_3580_2588

myo-inositol degradation I
1. 2-Deoxy-5-keto-D-gluconic acid 6-phosphate Dihydroxyacetone phosphate-lyase, EC 4.1.2.29
   DKHP <-> Glycerone-phosphate + 3-Oxopropanoate  (cytosol)
   Genes: k141_40662_9907_10833

tetrahydrofolate salvage from 5,10-methenyltetrahydrofolate
1. 5,10-Methenyltetrahydrofolate 5-hydrolase(decyclizing), EC 3.5.4.9
   H2O + 5-10-Methenyltetrahydrofolate <-> H+ + 10-Formyltetrahydrofolate  (cytosol)
   Genes: k141_33300_4592_3771

pyridoxal 5'-phosphate biosynthesis I
1. D-erythrose 4-phosphate:NAD+ oxidoreductase, EC 1.2.1.72
   H2O + NAD + D-Erythrose4-phosphate <-> 2 H+ + NADH + 4-Phosphoerythronate  (cytosol)
   Genes: k141_96250_17213_18202
2. 1-Deoxy-D-xylulose-5-phosphate pyruvate-lyase (carboxylating), EC 2.2.1.7, 4.1.3.37
   H+ + Pyruvate + Glyceraldehyde3-phosphate -> CO2 + 1-deoxy-D-xylulose5-phosphate  (cytosol)
   Genes: k141_99784_1549_3372

pyrimidine ribonucleosides degradation
1. Uridine:phosphate alpha-D-ribosyltransferase, EC 2.4.2.2, 2.4.2.3
   Phosphate + Uridine <-> Uracil + Ribose 1-phosphate  (cytosol)
   Genes: k141_92243_6534_7844
2. 5-fluorouridine:phosphate alpha-D-ribosyltransferase, EC 2.4.2.2, 2.4.2.3
   Ribose 1-phosphate + 5-FU <-> Phosphate + 5-Fluorouridine  (cytosol)
   Genes: k141_92243_6534_7844

trans, trans-farnesyl diphosphate biosynthesis
1. Geranyl-diphosphate:isopentenyl-diphosphate geranyltrans-transferase, EC 2.5.1.10
   Isopentenyldiphosphate + Geranyldiphosphate -> PPi + H+ + Farnesyldiphosphate  (cytosol)
   Genes: k141_21334_8733_7861

bisabolene biosynthesis (engineered)
1. Geranyl-diphosphate:isopentenyl-diphosphate geranyltrans-transferase, EC 2.5.1.10
   Isopentenyldiphosphate + Geranyldiphosphate -> PPi + H+ + Farnesyldiphosphate  (cytosol)
   Genes: k141_21334_8733_7861

fructose degradation
1. ATP:D-fructose-1-phosphate 6-phosphotransferase, EC 2.7.1.56
   ATP + D-fructose-1-phosphate -> H+ + ADP + D-fructose-1,6-bisphosphate  (cytosol)
   Genes: k141_73736_10394_11257
2. ATP:D-tagatose-6-phosphate 1-phosphotransferase, EC 2.7.1.11
   ATP + D-Tagatose 6-phosphate -> H+ + ADP + D-Tagatose 1,6-biphosphate  (cytosol)
   Genes: k141_21204_11835_10858 or k141_73736_10394_11257

chitin derivatives degradation
1. N-Acetyl-D-glucosamine 1-phosphate 1,6-phosphomutase, EC 5.4.2.3, 2.7.5.2
   N-Acetyl-D-glucosamine 6-phosphate <-> N-Acetyl-D-glucosamine1-phosphate  (cytosol)
   Genes: k141_2260_5779_4421

1,2-propanediol biosynthesis from lactate (engineered)
1. Propane-1,2-diol:NAD+ 1-oxidoreductase, EC 1.1.1.21, 1.1.1.139
   NADP + 1,2-Propanediol <-> H+ + NADPH + Lactaldehyde  (cytosol)
   Genes: k141_20385_10954_10166
2. Propane-1,2-diol:NAD+ 1-oxidoreductase, EC 1.1.1.21, 1.1.1.139
   NADP + (2S)-propane-1,2-diol <-> H+ + NADPH + L-Lactaldehyde  (cytosol)
   Genes: k141_20385_10954_10166

dTDP-L-rhamnose biosynthesis
1. dTDPglucose 4,6-hydro-lyase, EC 4.2.1.46
   dTDPglucose -> H2O + dTDP-4-oxo-6-deoxy-D-glucose  (cytosol)
   Genes: k141_12753_303_1262

dTDP-D-forosamine biosynthesis
1. dTDPglucose 4,6-hydro-lyase, EC 4.2.1.46
   dTDPglucose -> H2O + dTDP-4-oxo-6-deoxy-D-glucose  (cytosol)
   Genes: k141_12753_303_1262